superpathway of nicotine biosynthesis in an organism or community that the file does not name
Subsystem of output_pathwaytools_ec042 (PaulineGHG/aucomana), a genome-scale metabolic model of an organism or community that the file does not name. It holds 3 reactions and 3 genes.

- L-aspartate + dioxygen => H+ + 2-iminosuccinate + hydrogen peroxide in the cytosol. L-aspartate oxidase (quinolinate synthetase B)., encoded by EC042_2778.
- 2-iminosuccinate + glycerone phosphate => quinolinate + 2 H2O + phosphate in the cytosol. quinolinate synthetase A, encoded by EC042_0770.
- 5-phospho-α-D-ribose 1-diphosphate + quinolinate + 2 H+ => CO2 + β-nicotinate D-ribonucleotide + diphosphate in the cytosol. nicotinate-nucleotide pyrophosphorylase [carboxylating], encoded by EC042_0108.